Pentose phosphate pathway in Enterococcus faecalis E99
Subsystem of AGORA2 Enterococcus faecalis E99, a genome-scale metabolic model of Enterococcus faecalis E99, version 2.01. It holds 23 reactions and 19 genes.

reaction | equation | compartment | EC | gene rule | PMID
Deoxyribokinase | ATP + 2-deoxy-D-ribose -> 2-deoxy-D-ribose 5-phosphate(2-) + ADP + proton | cytosol | 2.7.1.15 | WM9_RS05255 | -
2-Deoxy-D-ribose-5-phosphate acetaldehyde-lyase | 2-deoxy-D-ribose 5-phosphate(2-) <-> Acetaldehyde + Glyceraldehyde 3-phosphate | cytosol | 4.1.2.4 | WM9_RS04585 | -
Transaldolase | Glyceraldehyde 3-phosphate + Sedoheptulose 7-phosphate <-> D-Erythrose 4-phosphate + D-Fructose 6-phosphate | cytosol | 2.2.1.2 | 1169284.3.15_41.peg | -
Sedoheptulose 1,7-bisphosphate D-glyceraldehyde-3-phosphate-lyase | Sedoheptulose 1,7-bisphosphate <-> Dihydroxyacetone phosphate + D-Erythrose 4-phosphate | cytosol | 4.1.2.13 | WM9_RS12010 | -
Transketolase | D-Erythrose 4-phosphate + D-xylulose 5-phosphate(2-) <-> D-Fructose 6-phosphate + Glyceraldehyde 3-phosphate | cytosol | 2.2.1.1 | 1169284.3.1539_42.peg | -
Transketolase | alpha-D-Ribose 5-phosphate + D-xylulose 5-phosphate(2-) <-> Glyceraldehyde 3-phosphate + Sedoheptulose 7-phosphate | cytosol | 2.2.1.1 | 1169284.3.1539_42.peg | -
ATPSedoheptulose 7-phosphate 1-phosphotransferase | ATP + Sedoheptulose 7-phosphate -> ADP + proton + Sedoheptulose 1,7-bisphosphate | cytosol | 2.7.1.11 | WM9_RS11345 | -
2-Deoxy-D-Ribose 1-Phosphate 1, 5-Phosphomutase Ec:5.4.2.7 | 2-Deoxy-D-ribose 1-phosphate <-> 2-deoxy-D-ribose 5-phosphate(2-) | cytosol | 5.4.2.7 | WM9_RS04625 | -
beta-D-Glucose-6-phosphateNADP+ 1-oxoreductase | beta-D-glucose 6-phosphate + Nicotinamide adenine dinucleotide phosphate <-> 6-phospho-D-glucono-1,5-lactone + proton + Nicotinamide adenine dinucleotide phosphate - reduced | cytosol | 1.1.1.49 | 1169284.3.1047_46.peg | -
6-Phosphogluconolactonase | 6-phospho-D-glucono-1,5-lactone + Water -> 6-Phospho-D-gluconate + proton | cytosol | 3.1.1.31 | 1169284.3.1840_32.peg | -
6-phosphogluconate dehydratase | 6-Phospho-D-gluconate -> 2-Dehydro-3-deoxy-D-gluconate 6-phosphate + Water | cytosol | 4.2.1.12 | - | -
2-dehydro-3-deoxy-phosphogluconate aldolase | 2-Dehydro-3-deoxy-D-gluconate 6-phosphate -> Glyceraldehyde 3-phosphate + Pyruvate | cytosol | 4.1.2.14 | - | -
Phosphogluconate Dehydrogenase | 6-Phospho-D-gluconate + Nicotinamide adenine dinucleotide phosphate -> Carbon dioxide + Nicotinamide adenine dinucleotide phosphate - reduced + D-ribulose 5-phosphate(2-) | cytosol | 1.1.1.351, 1.1.1.44 | 1169284.3.1092_18.peg or 1169284.3.2764_18.peg | -
Ribulose 5-Phosphate 3-Epimerase | D-ribulose 5-phosphate(2-) <-> D-xylulose 5-phosphate(2-) | cytosol | 5.1.3.1 | WM9_RS13350 or WM9_RS05995 | -
Ribose-5-Phosphate Isomerase | alpha-D-Ribose 5-phosphate <-> D-ribulose 5-phosphate(2-) | cytosol | 5.3.1.6 | WM9_RS04675 | -
glucose 6-phosphate dehydrogenase | D-Glucose 6-phosphate + Nicotinamide adenine dinucleotide phosphate -> 6-phospho-D-glucono-1,5-lactone + proton + Nicotinamide adenine dinucleotide phosphate - reduced | cytosol | - | 1169284.3.1047_46.peg | -
Glucose dehydrogenase (ubiquinone-8 as acceptor) | D-glucose [extracellular space] + Water [extracellular space] + Ubiquinone-8 [cytosol] -> D-gluconate [extracellular space] + proton [extracellular space] + Ubiquinol-8 [cytosol] | several | - | - | -
Gluconate dehydratase | D-gluconate -> 2-Dehydro-3-deoxy-D-gluconate + Water | cytosol | 4.2.1.39 | WM9_RS08560 | -
gluconokinase | ATP + D-gluconate -> 6-Phospho-D-gluconate + ADP + proton | cytosol | 2.7.1.12 | WM9_RS06460 | -
Phosphopentomutase | alpha-D-Ribose 1-phosphate <-> alpha-D-Ribose 5-phosphate | cytosol | 5.4.2.-, 5.4.2.2, 5.4.2.7 | WM9_RS04625 | -
Phosphoribosylpyrophosphate Synthetase | ATP + alpha-D-Ribose 5-phosphate <-> AMP + proton + 5-Phospho-alpha-D-ribose 1-diphosphate | cytosol | 2.7.6.1 | WM9_RS06185 or WM9_RS16090 | -
Ribokinase | ATP + D-ribose -> ADP + proton + alpha-D-Ribose 5-phosphate | cytosol | 2.7.1.15 | WM9_RS05255 | -
Xylulokinase | ATP + D-xylulose -> ADP + proton + D-xylulose 5-phosphate(2-) | cytosol | 2.7.1.17 | WM9_RS08510 | -

Genes: WM9_RS05255, WM9_RS04585, WM9_RS12010, 1169284.3.1047_46.peg, WM9_RS08560, 1169284.3.1092_18.peg, 1169284.3.2764_18.peg, WM9_RS06460, WM9_RS11345, 1169284.3.1840_32.peg, WM9_RS04625, WM9_RS06185, WM9_RS16090, WM9_RS13350, WM9_RS05995, WM9_RS04675, 1169284.3.15_41.peg, 1169284.3.1539_42.peg, WM9_RS08510